One subsystem of bin46.fa_assembly.RAST.mdl (vicru93/Community-scale-metabolic-modelling-in-AD), a genome-scale metabolic model of an organism or community that the file does not name: 4 reactions and 6 genes.
The model file names no subsystems; reactions are grouped by the subsystem or pathway that their identifiers have in BiGG, VMH, KEGG or MetaCyc, so a group may be only a fragment of its pathway.

- Pyruvate + Malonyl-CoA ⇌ Acetyl-CoA + Oxaloacetate in the cytosol. Malonyl-CoA:pyruvate carboxytransferase (EC 2.1.3.1), encoded by bin46.fa_assembly.RAST.CDS.965 and bin46.fa_assembly.RAST.CDS.965_mRNA.
- Pyruvate + D-methylmalonyl-CoA ⇌ Oxaloacetate + Propionyl-CoA in the cytosol. (S)-2-Methyl-3-oxopropanoyl-CoA:pyruvate carboxyltransferase (EC 2.1.3.1), encoded by bin46.fa_assembly.RAST.CDS.965 and bin46.fa_assembly.RAST.CDS.965_mRNA.
- NADPH + H+ + 2-Oxopropanal ⇌ NADP + Acetol in the cytosol. aldose reductase (methylglyoxal) (EC 1.1.1.-), encoded by bin46.fa_assembly.RAST.CDS.1753 and bin46.fa_assembly.RAST.CDS.1753_mRNA.
- Acetate + Acetoacetyl-CoA → Acetyl-CoA + Acetoacetate in the cytosol. Acetoacetyl-CoA:acetate CoA-transferase (EC 2.8.3.-, 2.8.3.8), encoded by bin46.fa_assembly.RAST.CDS.1080 and bin46.fa_assembly.RAST.CDS.1080_mRNA.

Subsystem: Propanoate metabolism